# Inositol phosphate metabolism - Bifidobacterium breve S27
KEGG pathway bbrs00562
Organism: Bifidobacterium breve S27 (Prokaryotes > Bacteria > Actinomycetota > Bifidobacterium)
Derived from the reference map by orthology, which does not show that the pathway is active here.
Class: Metabolism > Carbohydrate metabolism

Reactions:
* 1D-myo-Inositol 3-phosphate => myo-Inositol. 1D-myo-Inositol 3-phosphate + H2O <=> myo-Inositol + Orthophosphate (R01187, EC 3.1.3.25). Catalysed by myo-inositol-1(or 4)-monophosphatase: BS27_1400.
* Inositol 1-phosphate => myo-Inositol. Inositol 1-phosphate + H2O <=> myo-Inositol + Orthophosphate (R01185, EC 3.1.3.25). Catalysed by myo-inositol-1(or 4)-monophosphatase: BS27_1400.
* Glycerone phosphate => D-Glyceraldehyde 3-phosphate. D-Glyceraldehyde 3-phosphate <=> Glycerone phosphate (R01015, EC 5.3.1.1). Catalysed by triosephosphate isomerase (TIM): tpi (BS27_0997).
* myo-Inositol 4-phosphate => myo-Inositol. myo-Inositol 4-phosphate + H2O <=> myo-Inositol + Orthophosphate (R01186, EC 3.1.3.25). Catalysed by myo-inositol-1(or 4)-monophosphatase: BS27_1400.
